Gut microbiome atlas model msp_0347: Transport
Organism: Clostridium paraputrificum (metagenomic species pangenome msp_0347)
162 reactions.
The model file names no subsystems; reactions are grouped by the subsystem or pathway that their identifiers have in BiGG, VMH, KEGG or MetaCyc, so a group may be only a fragment of its pathway.

reaction | equation | compartment | EC | gene rule | PMID
cytochrome-c peroxidase | 2 Cytochrome c2+ [cytosol] + 2 H+ [extracellular] + H2O2 [extracellular] → 2 Cytochrome c3+ [cytosol] + 2 H2O [extracellular] | several | 1.11.1.5 | - | -
t_Cl | Cl- [boundary] ⇌ Cl- [cytosol] | several | - | - | -
t_Sulfate | Sulfate [boundary] ⇌ Sulfate [cytosol] | several | - | - | -
t_Cu2+ | Cu2+ [boundary] ⇌ Cu2+ [cytosol] | several | - | - | -
t_Mg | Mg [boundary] ⇌ Mg [cytosol] | several | - | - | -
t_Ca2+ | Ca2+ [boundary] ⇌ Ca2+ [cytosol] | several | - | - | -
t_NH3 | NH3 [boundary] ⇌ NH3 [cytosol] | several | - | - | -
t_H2O | H2O [boundary] ⇌ H2O [cytosol] | several | - | - | -
t_Biomass | Biomass [boundary] ⇌ Biomass [cytosol] | several | - | - | -
t_Butyrate | Butyrate [boundary] ⇌ Butyrate [cytosol] | several | - | - | -
t_D-Lactate | D-Lactate [boundary] ⇌ D-Lactate [cytosol] | several | - | - | -
t_Ethanol | Ethanol [boundary] ⇌ Ethanol [cytosol] | several | - | - | -
t_Formate | Formate [boundary] ⇌ Formate [cytosol] | several | - | - | -
t_H2 | H2 [boundary] ⇌ H2 [cytosol] | several | - | - | -
t_L-Lactate | L-Lactate [boundary] ⇌ L-Lactate [cytosol] | several | - | - | -
t_Nitrite | Nitrite [boundary] ⇌ Nitrite [cytosol] | several | - | - | -
t_Phosphate | Phosphate [boundary] ⇌ Phosphate [cytosol] | several | - | - | -
t_Propionate | Propionate [boundary] ⇌ Propionate [cytosol] | several | - | - | -
t_O2 | O2 [boundary] ⇌ O2 [cytosol] | several | - | - | -
t_D-Glucose | D-Glucose [boundary] ⇌ D-Glucose [cytosol] | several | - | - | -
t_CO2 | CO2 [boundary] ⇌ CO2 [cytosol] | several | - | - | -
t_Acetate | Acetate [boundary] ⇌ Acetate [cytosol] | several | - | - | -
t_Succinate | Succinate [boundary] ⇌ Succinate [cytosol] | several | - | - | -
t_H2S | H2S [boundary] ⇌ H2S [cytosol] | several | - | - | -
t_Fe2 | Fe2+ [boundary] ⇌ Fe2+ [cytosol] | several | - | - | -
t_fe3 | fe3 [boundary] ⇌ fe3 [cytosol] | several | - | - | -
t_Acetaldehyde | Acetaldehyde [boundary] ⇌ Acetaldehyde [cytosol] | several | - | - | -
t_Adenosine | Adenosine [boundary] ⇌ Adenosine [cytosol] | several | - | - | -
t_AMP | AMP [boundary] ⇌ AMP [cytosol] | several | - | - | -
t_Amylotriose | Amylotriose [boundary] ⇌ Amylotriose [cytosol] | several | - | - | -
t_BIOT | BIOT [boundary] ⇌ BIOT [cytosol] | several | - | - | -
t_Choline | Choline [boundary] ⇌ Choline [cytosol] | several | - | - | -
t_Cytidine | Cytidine [boundary] ⇌ Cytidine [cytosol] | several | - | - | -
t_Cytosine | Cytosine [boundary] ⇌ Cytosine [cytosol] | several | - | - | -
t_DAlanine | D-Alanine [boundary] ⇌ D-Alanine [cytosol] | several | - | - | -
t_Deoxyadenosine | Deoxyadenosine [boundary] ⇌ Deoxyadenosine [cytosol] | several | - | - | -
t_Deoxycytidine | Deoxycytidine [boundary] ⇌ Deoxycytidine [cytosol] | several | - | - | -
t_Deoxyguanosine | Deoxyguanosine [boundary] ⇌ Deoxyguanosine [cytosol] | several | - | - | -
t_Deoxyinosine | Deoxyinosine [boundary] ⇌ Deoxyinosine [cytosol] | several | - | - | -
t_Deoxyuridine | Deoxyuridine [boundary] ⇌ Deoxyuridine [cytosol] | several | - | - | -
t_DRibose | D-Ribose [boundary] ⇌ D-Ribose [cytosol] | several | - | - | -
t_DSerine | D-Serine [boundary] ⇌ D-Serine [cytosol] | several | - | - | -
t_GLUM | GLUM [boundary] ⇌ GLUM [cytosol] | several | - | - | -
t_Glycerol | Glycerol [boundary] ⇌ Glycerol [cytosol] | several | - | - | -
t_GSH | GSH [boundary] ⇌ GSH [cytosol] | several | - | - | -
t_Guanine | Guanine [boundary] ⇌ Guanine [cytosol] | several | - | - | -
t_H2S2O3 | H2S2O3 [boundary] ⇌ H2S2O3 [cytosol] | several | - | - | -
t_Heme | Heme [boundary] ⇌ Heme [cytosol] | several | - | - | -
t_Homocysteine | Homocysteine [boundary] ⇌ Homocysteine [cytosol] | several | - | - | -
t_HYXN | HYXN [boundary] ⇌ HYXN [cytosol] | several | - | - | -
t_Inosine | Inosine [boundary] ⇌ Inosine [cytosol] | several | - | - | -
t_LACT | LACT [boundary] ⇌ LACT [cytosol] | several | - | - | -
t_LAlanine | L-Alanine [boundary] ⇌ L-Alanine [cytosol] | several | - | - | -
t_LArabinose | L-Arabinose [boundary] ⇌ L-Arabinose [cytosol] | several | - | - | -
t_LArginine | L-Arginine [boundary] ⇌ L-Arginine [cytosol] | several | - | - | -
t_LAsparagine | L-Asparagine [boundary] ⇌ L-Asparagine [cytosol] | several | - | - | -
t_LAspartate | L-Aspartate [boundary] ⇌ L-Aspartate [cytosol] | several | - | - | -
t_LCysteine | L-Cysteine [boundary] ⇌ L-Cysteine [cytosol] | several | - | - | -
t_LGlutamate | L-Glutamate [boundary] ⇌ L-Glutamate [cytosol] | several | - | - | -
t_LGlutamine | L-Glutamine [boundary] ⇌ L-Glutamine [cytosol] | several | - | - | -
t_LHistidine | L-Histidine [boundary] ⇌ L-Histidine [cytosol] | several | - | - | -
t_LInositol | L-Inositol [boundary] ⇌ L-Inositol [cytosol] | several | - | - | -
t_LIsoleucine | L-Isoleucine [boundary] ⇌ L-Isoleucine [cytosol] | several | - | - | -
t_LLeucine | L-Leucine [boundary] ⇌ L-Leucine [cytosol] | several | - | - | -
t_LLysine | L-Lysine [boundary] ⇌ L-Lysine [cytosol] | several | - | - | -
t_LMethionine | L-Methionine [boundary] ⇌ L-Methionine [cytosol] | several | - | - | -
t_LPhenylalanine | L-Phenylalanine [boundary] ⇌ L-Phenylalanine [cytosol] | several | - | - | -
t_LThreonine | L-Threonine [boundary] ⇌ L-Threonine [cytosol] | several | - | - | -
t_LTryptophan | L-Tryptophan [boundary] ⇌ L-Tryptophan [cytosol] | several | - | - | -
t_LTyrosine | L-Tyrosine [boundary] ⇌ L-Tyrosine [cytosol] | several | - | - | -
t_LValine | L-Valine [boundary] ⇌ L-Valine [cytosol] | several | - | - | -
t_Maltose | Maltose [boundary] ⇌ Maltose [cytosol] | several | - | - | -
t_Niacin | Niacin [boundary] ⇌ Niacin [cytosol] | several | - | - | -
t_Ornithine | Ornithine [boundary] ⇌ Ornithine [cytosol] | several | - | - | -
t_PPi | PPi [boundary] ⇌ PPi [cytosol] | several | - | - | -
t_XAN | XAN [boundary] ⇌ XAN [cytosol] | several | - | - | -
t_(R)3Hydroxybutanoate | (R)-3-Hydroxybutanoate [boundary] ⇌ (R)-3-Hydroxybutanoate [cytosol] | several | - | - | -
t_5Deoxyadenosine | 5'-Deoxyadenosine [boundary] ⇌ 5'-Deoxyadenosine [cytosol] | several | - | - | -
t_Acetoacetate | Acetoacetate [boundary] ⇌ Acetoacetate [cytosol] | several | - | - | -
t_BET | BET [boundary] ⇌ BET [cytosol] | several | - | - | -
t_Calomide | Calomide [boundary] ⇌ Calomide [cytosol] | several | - | - | -
t_Carnosine | Carnosine [boundary] ⇌ Carnosine [cytosol] | several | - | - | -
t_Cbl | Cbl [boundary] ⇌ Cbl [cytosol] | several | - | - | -
t_Citrate | Citrate [boundary] ⇌ Citrate [cytosol] | several | - | - | -
t_CysGly | Cys-Gly [boundary] ⇌ Cys-Gly [cytosol] | several | - | - | -
t_Glycine | Glycine [boundary] ⇌ Glycine [cytosol] | several | - | - | -
t_Glycolaldehyde | Glycolaldehyde [boundary] ⇌ Glycolaldehyde [cytosol] | several | - | - | -
t_LProline | L-Proline [boundary] ⇌ L-Proline [cytosol] | several | - | - | -
t_Maltohexaose | Maltohexaose [boundary] ⇌ Maltohexaose [cytosol] | several | - | - | -
t_Methanol | Methanol [boundary] ⇌ Methanol [cytosol] | several | - | - | -
t_NAcetylDglucosamine | N-Acetyl-D-glucosamine [boundary] ⇌ N-Acetyl-D-glucosamine [cytosol] | several | - | - | -
t_Putrescine | Putrescine [boundary] ⇌ Putrescine [cytosol] | several | - | - | -
t_Pyridoxal | Pyridoxal [boundary] ⇌ Pyridoxal [cytosol] | several | - | - | -
t_Riboflavin | Riboflavin [boundary] ⇌ Riboflavin [cytosol] | several | - | - | -
t_Salicin | Salicin [boundary] ⇌ Salicin [cytosol] | several | - | - | -
t_Sorbitol | Sorbitol [boundary] ⇌ Sorbitol [cytosol] | several | - | - | -
t_Spermidine | Spermidine [boundary] ⇌ Spermidine [cytosol] | several | - | - | -
t_Sucrose | Sucrose [boundary] ⇌ Sucrose [cytosol] | several | - | - | -
t_Taurine | Taurine [boundary] ⇌ Taurine [cytosol] | several | - | - | -
t_Thiamin | Thiamin [boundary] ⇌ Thiamin [cytosol] | several | - | - | -
t_Thymidine | Thymidine [boundary] ⇌ Thymidine [cytosol] | several | - | - | -
t_Thyminose | Thyminose [boundary] ⇌ Thyminose [cytosol] | several | - | - | -
t_TRHL | TRHL [boundary] ⇌ TRHL [cytosol] | several | - | - | -
t_Uracil | Uracil [boundary] ⇌ Uracil [cytosol] | several | - | - | -
t_Uridine | Uridine [boundary] ⇌ Uridine [cytosol] | several | - | - | -
t_Ursin | Ursin [boundary] ⇌ Ursin [cytosol] | several | - | - | -
t_Mn2+ | Mn2+ [boundary] ⇌ Mn2+ [cytosol] | several | - | - | -
t_Formaldehyde | Formaldehyde [boundary] ⇌ Formaldehyde [cytosol] | several | - | - | -
t_Fumarate | Fumarate [boundary] ⇌ Fumarate [cytosol] | several | - | - | -
t_Oxidized glutathione | Oxidized glutathione [boundary] ⇌ Oxidized glutathione [cytosol] | several | - | - | -
t_Adenine | Adenine [boundary] ⇌ Adenine [cytosol] | several | - | - | -
t_Nicotinamide | Nicotinamide [boundary] ⇌ Nicotinamide [cytosol] | several | - | - | -
t_Co2+ | Co2+ [boundary] ⇌ Co2+ [cytosol] | several | - | - | -
t_D-Glutamate | D-Glutamate [boundary] ⇌ D-Glutamate [cytosol] | several | - | - | -
t_Nitrate | Nitrate [boundary] ⇌ Nitrate [cytosol] | several | - | - | -
t_Chorismate | Chorismate [boundary] ⇌ Chorismate [cytosol] | several | - | - | -
t_Folate | Folate [boundary] ⇌ Folate [cytosol] | several | - | - | -
t_N-Acetyl-D-mannosamine | N-Acetyl-D-mannosamine [boundary] ⇌ N-Acetyl-D-mannosamine [cytosol] | several | - | - | -
t_Siroheme | Siroheme [boundary] ⇌ Siroheme [cytosol] | several | - | - | -
t_Menaquinone 7 | Menaquinone 7 [boundary] ⇌ Menaquinone 7 [cytosol] | several | - | - | -
NADH dehydrogenase (menaquinone-7 & 4 protons) | NADH [cytosol] + 5 H+ [cytosol] + Menaquinone 7 [cytosol] → NAD [cytosol] + mql7 [cytosol] + 4 H+ [extracellularC] | several | 1.6.5.3 | - | -
NADH dehydrogenase (Menaquinone 7 & 2 protons) | NADH [cytosol] + 3 H+ [cytosol] + Menaquinone 7 [cytosol] → NAD [cytosol] + mql7 [cytosol] + 2 H+ [extracellularC] | several | - | - | -
t_2-Demethylmenaquinone 8 | 2-Demethylmenaquinone 8 [boundary] ⇌ 2-Demethylmenaquinone 8 [cytosol] | several | - | - | -
NADH dehydrogenase (demethylmenaquinone-8 & 3 protons) (periplasm) | NADH [cytosol] + 2-Demethylmenaquinone 8 [cytosol] + H+ [extracellularC] → NAD [cytosol] + 2-Demethylmenaquinol 8 [cytosol] | several | 1.6.5.3 | - | -
NADH dehydrogenase (demethylmenaquinone-8 & 2.8 protons) | NADH [cytosol] + 3.8 H+ [cytosol] + 2-Demethylmenaquinone 8 [cytosol] → NAD [cytosol] + 2-Demethylmenaquinol 8 [cytosol] + 2.8 H+ [extracellularC] | several | 1.6.5.3 | - | -
t_Menaquinone 8 | Menaquinone 8 [boundary] ⇌ Menaquinone 8 [cytosol] | several | - | - | -
NADH dehydrogenase (menaquinone-8 & 3 protons) (periplasm) | NADH [cytosol] + 4 H+ [cytosol] + Menaquinone 8 [cytosol] → NAD [cytosol] + Menaquinol 8 [cytosol] + 3 H+ [extracellularC] | several | 1.6.5.3 | - | -
NADH dehydrogenase (menaquinone-8 & 2 protons) | NADH [cytosol] + 3 H+ [cytosol] + Menaquinone 8 [cytosol] → NAD [cytosol] + Menaquinol 8 [cytosol] + 2 H+ [extracellularC] | several | 1.6.5.3 | - | -
t_Ubiquinone-8 | Ubiquinone-8 [boundary] ⇌ Ubiquinone-8 [cytosol] | several | - | - | -
t_2-Oxobutyrate | 2-Oxobutyrate [boundary] ⇌ 2-Oxobutyrate [cytosol] | several | - | - | -
t_3MOP | 3MOP [boundary] ⇌ 3MOP [cytosol] | several | - | - | -
t_ABEE | ABEE [boundary] ⇌ ABEE [cytosol] | several | - | - | -
t_Neu5Ac | Neu5Ac [boundary] ⇌ Neu5Ac [cytosol] | several | - | - | -
t_Glycerol-3-phosphate | Glycerol-3-phosphate [boundary] ⇌ Glycerol-3-phosphate [cytosol] | several | - | - | -
t_H+ | H+ [boundary] ⇌ H+ [cytosol] | several | - | - | -
t_indol | indol [boundary] ⇌ indol [cytosol] | several | - | - | -
t_Nicotinamide ribonucleotide | Nicotinamide ribonucleotide [boundary] ⇌ Nicotinamide ribonucleotide [cytosol] | several | - | - | -
t_PAN | PAN [boundary] ⇌ PAN [cytosol] | several | - | - | -
t_Pyridoxal phosphate | Pyridoxal phosphate [boundary] ⇌ Pyridoxal phosphate [cytosol] | several | - | - | -
t_Zn2+ | Zn2+ [boundary] ⇌ Zn2+ [cytosol] | several | - | - | -
t_1,2-Diacyl-sn-glycerol dioctadecanoyl | 1,2-Diacyl-sn-glycerol dioctadecanoyl [boundary] ⇌ 1,2-Diacyl-sn-glycerol dioctadecanoyl [cytosol] | several | - | - | -
t_meso-2,6-Diaminopimelate | meso-2,6-Diaminopimelate [boundary] ⇌ meso-2,6-Diaminopimelate [cytosol] | several | - | - | -
t_L-Serine | L-Serine [boundary] ⇌ L-Serine [cytosol] | several | - | - | -
t_D-Fructose | D-Fructose [boundary] ⇌ D-Fructose [cytosol] | several | - | - | -
t_D-Mannose | D-Mannose [boundary] ⇌ D-Mannose [cytosol] | several | - | - | -
t_beta D-Galactose | beta D-Galactose [boundary] ⇌ beta D-Galactose [cytosol] | several | - | - | -
t_L-Fucose | L-Fucose [boundary] ⇌ L-Fucose [cytosol] | several | - | - | -
t_Arabinan | Arabinan [boundary] ⇌ Arabinan [cytosol] | several | - | - | -
t_Starch | Starch [boundary] ⇌ Starch [cytosol] | several | - | - | -
t_octanoate | octanoate [boundary] ⇌ octanoate [cytosol] | several | - | - | -
t_Melibiose | Melibiose [boundary] ⇌ Melibiose [cytosol] | several | - | - | -
t_Amylose | Amylose [boundary] ⇌ Amylose [cytosol] | several | - | - | -
t_Raffinose_Melitose | Melitose [boundary] ⇌ Melitose [cytosol] | several | - | - | -
t_Isovaleric_acid | Isovaleric acid [boundary] ⇌ Isovaleric acid [cytosol] | several | - | - | -
t_H2O2 | H2O2 [boundary] ⇌ H2O2 [cytosol] | several | - | - | -
t_Nitric_oxide | NO [boundary] ⇌ NO [cytosol] | several | - | - | -
NADH dehydrogenase (ubiquinone-8 & 3 protons) (periplasm) | NADH [cytosol] + 4 H+ [cytosol] + Ubiquinone-8 [cytosol] → NAD [cytosol] + Ubiquinol-8 [cytosol] + 3 H+ [extracellularC] | several | 1.6.5.3 | - | -
NADH:ubiquinone oxidoreductase | QH2 [cytosol] → Q [cytosol] + 2 H+ [extracellularC] | several | 1.6.5.3, 1.6.99.3 | - | -
NADH dehydrogenase (ubiquinone-8 & 4 protons) | NADH [cytosol] + 5 H+ [cytosol] + Ubiquinone-8 [cytosol] → NAD [cytosol] + Ubiquinol-8 [cytosol] + 4 H+ [extracellularC] | several | 1.6.5.3 | - | -
NADH dehydrogenase (methylmenaquinone-7 & 4 protons) | NADH [cytosol] + 5 H+ [cytosol] + methylmenaquinone 7 [cytosol] → NAD [cytosol] + methymenaquinol 7 [cytosol] + 4 H+ [extracellularC] | several | 1.6.5.3 | - | -
NADH dehydrogenase (ubiquinone-8 & 3.5 protons) | NADH [cytosol] + 4.5 H+ [cytosol] + Ubiquinone-8 [cytosol] → NAD [cytosol] + Ubiquinol-8 [cytosol] + 3.5 H+ [extracellularC] | several | 1.6.5.3 | - | -
t_Sulfite | Sulfite [boundary] ⇌ Sulfite [cytosol] | several | - | - | -